De Novo Triacylglycerol Biosynthesis TG(20:2(11Z,14Z)/16:1(9Z)/20:2(11Z,14Z)) (SMP0160208, PW161877)

Organism: Bos taurus
Category: Metabolite Pathway / Metabolic
Propagated by homology from SMP0034558

Description
A triglyceride (TG, triacylglycerol, TAG, or triacylglyceride) is an ester derived from glycerol and three fatty acids. Triglycerides are the main constituents of body fat in humans and other animals, as well as vegetable fat. They are also present in the blood to enable the bidirectional transference of adipose fat and blood glucose from the liver, and are a major component of human skin oils. (Wikipedia) De novo biosynthesis of triglycerides is also known as the phosphatidic acid pathway, and it is mainly associated with the liver and adipose tissue. All membrane-localized enzymes are coloured dark green in the image. First, dihydroxyacetone phosphate (or glycerone phosphate) from glycolysis is used by the cytosolic enzyme glycerol-3-phosphate dehydrogenase [NAD(+)] to synthesize sn-glycerol 3-phosphate. Second, the mitochondrial outer membrane enzyme glycerol-3-phosphate acyltransferase esterifies an acyl-group to the sn-1 position of sn-glycerol 3-phosphate to form 1-acyl-sn-glycerol 3-phosphate (lysophosphatidic acid or LPA). The next three steps are localized to the endoplasmic reticulum membrane. The enzyme 1-acyl-sn-glycerol-3-phosphate acyltransferase converts LPA into phosphatidic acid (1,2-diacyl-sn-glycerol 3-phosphate) by esterifying an acyl-group to the sn-2 position of the glycerol backbone. Next, magnesium-dependent phosphatidate phosphatase catalyzes the conversion of phosphatidic acid into diacylglycerol. Last, the enzyme diacylglycerol O-acyltransferase synthesizes triacylglycerol from diacylglycerol and a fatty acyl-CoA.

Reactions among these elements
1. Dihydroxyacetone phosphate + NADH => Glycerol 3-phosphate + NAD; enzyme: Glycerol-3-phosphate dehydrogenase [NAD(+)], cytoplasmic (GPD1)
2. Eicosadienoyl-CoA + Glycerol 3-phosphate => Coenzyme A + LysoPA(20:2(11Z,14Z)/0:0); enzyme: Glycerol-3-phosphate acyltransferase (GNPAT)
3. LysoPA(20:2(11Z,14Z)/0:0) + Palmitoleyl-CoA => Coenzyme A + PA(20:2(11Z,14Z)/16:1(9Z)); enzyme: 1-Acyl-sn-glycerol-3-phosphate acyltransferase
4. PA(20:2(11Z,14Z)/16:1(9Z)) + Water => DG(20:2(11Z,14Z)/16:1(9Z)/0:0) + Phosphate; enzyme: Phosphatidate phosphatase
5. DG(20:2(11Z,14Z)/16:1(9Z)/0:0) + Eicosadienoyl-CoA => TG(20:2(11Z,14Z)/16:1(9Z)/20:2(11Z,14Z)) + Coenzyme A; enzyme: Diacylglycerol O-acyltransferase

Proteins
Glycerol-3-phosphate dehydrogenase [NAD(+)], cytoplasmic (GPD1, Q5EA88)

Metabolites
Coenzyme A; DG(20:2(11Z,14Z)/16:1(9Z)/0:0); Dihydroxyacetone phosphate; Eicosadienoyl-CoA; Glycerol 3-phosphate; Hydrogen Ion; LysoPA(20:2(11Z,14Z)/0:0); NAD; NADH; PA(20:2(11Z,14Z)/16:1(9Z)); Palmitoleyl-CoA; Phosphate; TG(20:2(11Z,14Z)/16:1(9Z)/20:2(11Z,14Z)); Water

References
PMID 16305752, PMID 16276094, PMID 11860120, PMID 19393038, PMID 11827942, PMID 12077321